Lactobacillus reuteri strain An71 (Tjmoutinho/Lactobacillus): Valine, leucine and isoleucine degradation
Organism: Limosilactobacillus reuteri
6 reactions and 2 genes.
The model file names no subsystems; reactions are grouped by the subsystem or pathway that their identifiers have in BiGG, VMH, KEGG or MetaCyc, so a group may be only a fragment of its pathway.

reaction | equation | compartment | EC | gene rule | PMID
(2S,3S)-3-hydroxy-2-methylbutanoyl-CoA:NAD+ oxidoreductase | NAD + 2-methyl-3-hydroxy-butyryl-CoA ⇌ NADH + H+ + 2-Methylacetoacetyl-CoA | cytosol | 1.1.1.178, 1.1.1.35 | 1598_._312_._peg_._1911 or 1598_._312_._peg_._1911 | -
acetyl-CoA:propanoyl-CoA 2-C-acetyltransferase | Acetyl-CoA + Propionyl-CoA ⇌ CoA + 2-Methylacetoacetyl-CoA | cytosol | 2.3.1.16, 2.3.1.9 | 1598_._312_._peg_._1408 | -
L-Isoleucine:2-oxoglutarate aminotransferase | 2-Oxoglutarate + L-Isoleucine → L-Glutamate + 3MOP | cytosol | 2.6.1.42 | - | -
(S)-3-Hydroxy-3-methylglutaryl-CoA hydro-lyase (trans-3-methylglutaconyl-CoA-forming) | HMG-CoA → H2O + 3-Methylglutaconyl-CoA | cytosol | 4.2.1.18 | - | -
3-Methylcrotonoyl-CoA:carbon-dioxide ligase (ADP-forming) | ADP + Phosphate + H+ + 3-Methylglutaconyl-CoA → ATP + H2CO3 + Dimethylacryloyl-CoA | cytosol | 6.4.1.4 | - | -
(2S,3S)-3-Hydroxy-2-methylbutanoyl-CoA hydro-liase | 2-methyl-3-hydroxy-butyryl-CoA → H2O + Tiglyl-CoA | cytosol | 4.2.1.17 | - | -

Genes: 1598_._312_._peg_._1911, 1598_._312_._peg_._1408